AGORA2 Staphylococcus aureus subsp aureus 21262: Cell wall biosynthesis
Organism: Staphylococcus aureus subsp aureus 21262
74 reactions and 31 genes.

- N-Acetyl-beta-D-mannosaminyl-1,4-N-acetyl-D- glucosaminyldiphosphoundecaprenol + 45 CDPglycerol <-> 45 CMP + 45 proton + Prenol-45n teichoic acid in the cytosol. CDP-glycerol polyglycerophosphate glycerophosphotransferase, encoded by SA21262_RS16890 and unknown gene.
- 45 D-alanine + 45 ATP + Prenol-45n teichoic acid -> 45 AMP + 45 Water + 45 Diphosphate + Prenol-45n teichoic acid-alanine substituted in the cytosol. D-alanine-polyphosphoribitol ligase, encoded by SA21262_RS06435 and SA21262_RS06430 and SA21262_RS06425 and SA21262_RS06440.
- Peptidoglycan polymer (n-1 subunits) + Prenol-45n teichoic acid-alanine substituted <-> glycerol teichoic acid (n=45), linked, D-ala substituted + Undecaprenyl phosphate in the cytosol. Teichoic acid D-alanine substituted export, encoded by (SA21262_RS16885 or SA21262_RS15730) and (SA21262_RS15735 or SA21262_RS16880).
- UDP-N-acetyl-alpha-D-glucosamine(2-) + Undecaprenyl phosphate -> UMP + Undecaprenyl diphospho N-acetyl-glucosamine in the cytosol. UDP-N-acetylglucosamine:undecaprenylphosphate N-acetylglucosamine -1-phosphate transferase (EC 2.7.8.33), encoded by SA21262_RS04675.
- Water + 30 UDP-N-acetyl-D-galactosamine(2-) + 30 UDPglucose <-> minor teichoic acid (acetylgalactosamine glucose phosphate, n=30) + 30 UDP + 30 UMP in the cytosol. Minor teichoic acid synthesis (n=30), no gene assigned.
- 45 UDP-N-acetyl-D-galactosamine(2-) + 45 UDP-D-glucuronate <-> 45 proton + teichuronic acid (GlcA + GalNac, 45 repeating unit) + 45 UDP + 45 UMP in the cytosol. teichuronic acid n=45 unlinked GalNAc-GlcA repeated, encoded by SA21262_RS06795 and unknown genes.
- UDP-N-acetylmuramoyl-L-alanyl-gamma-D-glutamyl-L-lysyl-D-alanyl-D-alanine + Undecaprenyl phosphate -> Undecaprenyl-diphospho-N-acetylmuramoyl-L-alanyl-gamma-D-glutamyl-L-lysyl-D-alanyl-D-alanine + UMP in the cytosol. phospho-N-acetylmuramoyl-pentapeptide-transferase (gamma-glutamate) (EC 2.7.8.13), encoded by SA21262_RS07450.
- Undecaprenyl-diphospho-N-acetylmuramoyl-L-alanyl-gamma-D-glutamyl-L-lysyl-D-alanyl-D-alanine + UDP-N-acetyl-alpha-D-glucosamine(2-) -> proton + Undecaprenyl-diphospho-N-acetylmuramoyl-(N-acetylglucosamine)-L-alanyl-gamma-D-glutamyl-L-lysyl-D-alanyl-D-alanine + UDP in the cytosol. UDP-N-acetylglucosamine-N-acetylmuramyl-(pentapeptide)pyrophosphoryl-undecaprenol N-acetylglucosamine transferase (EC 2.4.1.227), encoded by SA21262_RS08670.
- ATP + Ammonium + Undecaprenyl-diphospho-N-acetylmuramoyl-(N-acetylglucosamine)-L-alanyl-gamma-D-glutamyl-L-lysyl-D-alanyl-D-alanine -> ADP + proton + hydrogenphosphate + Undecaprenyl-diphospho-N-acetylmuramoyl-(N-acetylglucosamine)-L-alanyl-D-isoglutaminyl-L-lysyl-D-alanyl-D-alanine in the cytosol. glutamine synthetase (uaaGgla) (EC 6.3.1.2), encoded by SA21262_RS14565.
- Undecaprenyl phosphate + UDP-N-acetylmuramoyl-L-alanyl-D-glutamyl-meso-2,6-diaminopimeloyl-D-alanyl-D-alanine -> Undecaprenyl-diphospho-N-acetylmuramoyl-L-alanyl-D-glutamyl-meso-2,6-diaminopimeloyl-D-alanyl-D-alanine + UMP in the cytosol. phospho-N-acetylmuramoyl-pentapeptide-transferase (meso-2,6-diaminopimelate) (EC 2.7.8.13), encoded by SA21262_RS07450.
- UDP-N-acetyl-alpha-D-glucosamine(2-) + Undecaprenyl-diphospho-N-acetylmuramoyl-L-alanyl-D-glutamyl-meso-2,6-diaminopimeloyl-D-alanyl-D-alanine -> proton + Undecaprenyl-diphospho-N-acetylmuramoyl-(N-acetylglucosamine)-L-ala-D-glu-meso-2,6-diaminopimeloyl-D-ala-D-ala + UDP in the cytosol. UDP-N-acetylglucosamine-N-acetylmuramyl-(pentapeptide)pyrophosphoryl-undecaprenol N-acetylglucosamine transferase (EC 2.4.1.227), encoded by SA21262_RS08670.
- ATP + Ammonium + Undecaprenyl-diphospho-N-acetylmuramoyl-(N-acetylglucosamine)-L-ala-D-glu-meso-2,6-diaminopimeloyl-D-ala-D-ala -> ADP + proton + hydrogenphosphate + Undecaprenyl-diphospho-N-acetylmuramoyl-(N-acetylglucosamine)-L-alanyl-D-glutaminyl-meso-2,6-diaminopimeloyl-D-alanyl-D-alanine in the cytosol. glutamine synthetase (uaagmda) (EC 6.3.1.2), encoded by SA21262_RS14565.
- Peptidoglycan polymer (n-1 subunits) + proton + Undecaprenyl-diphospho-N-acetylmuramoyl-(N-acetylglucosamine)-L-ala-D-glu-meso-2,6-diaminopimeloyl-D-ala-D-ala -> Peptidoglycan polymer (n subunits) + Carbon dioxide + Undecaprenyl diphosphate in the cytosol. Peptidoglycan subunit synthesis, encoded by SA21262_RS09770 or SA21262_RS11375.
- Water + Undecaprenyl diphosphate -> proton + hydrogenphosphate + Undecaprenyl phosphate in the cytosol. undecaprenyl-diphosphatase (EC 3.6.1.27), encoded by SA21262_RS17100.
- Peptidoglycan polymer (n-1 subunits) + Prenol-45n teichoic acid-glucose substituted <-> glycerol teichoic acid (n=45), linked, glucose substituted + Undecaprenyl phosphate in the cytosol. Teichoic acid glucose substituted export, encoded by (SA21262_RS15735 or SA21262_RS16880) and (SA21262_RS15730 or SA21262_RS16885).
- Peptidoglycan polymer (n-1 subunits) + Prenol-45n teichoic acid <-> glycerol teichoic acid (n=45), linked, unsubstituted + Undecaprenyl phosphate in the cytosol. Teichoic acid unsubstituted export, encoded by (SA21262_RS15730 or SA21262_RS16885) and (SA21262_RS16880 or SA21262_RS15735).
- Prenol-45n teichoic acid + 45 UDPglucose <-> 45 proton + Prenol-45n teichoic acid-glucose substituted + 45 UDP in the cytosol. Polyglycerol-phosphate alpha-glucosyltransferase, encoded by SA21262_RS12010 or SA21262_RS13085 or SA21262_RS12015.
- Acetyl-CoA + D-Glucosamine 1-phosphate -> N-Acetyl-D-glucosamine 1-phosphate + Coenzyme A + proton in the cytosol. glucosamine-1-phosphate N-acetyltransferase (EC 2.3.1.157), encoded by 904745.3.198_5_4.peg.
- ATP + Ammonium + Undecaprenyl-diphospho-N-acetylmuramoyl-(N-acetylglucosamine)-L-alanyl-D-glutamyl-L-lysyl-D-alanyl-D-alanine -> ADP + proton + hydrogenphosphate + Undecaprenyl-diphospho-N-acetylmuramoyl-(N-acetylglucosamine)-L-alanyl-D-glutaminyl-L-lysyl-D-alanyl-D-alanine in the cytosol. glutamine synthetase (uaaAgld) (EC 6.3.1.2), encoded by SA21262_RS14565.
- Glycerol 3-phosphate + fa6coa,Iso-C16:0 CoA Isohexadecanoyl-CoA <-> 1-hexadecanoyl-sn-glycerol 3-phosphate + Coenzyme A in the cytosol. Hexadecanoyl(palmitoyl)-glycerol-3-phosphate O-acyltransferase, encoded by SA21262_RS14300 and SA21262_RS04915.
- 1,2-Diisoheptadecanoyl-sn-glycerol + UDPglucose <-> proton + Monoglucosyl-1,2 diisoheptadecanoylglycerol + UDP in the cytosol. isoheptadecanoyl-UDP-glucosyltransferase (monoglucosyl), encoded by SA21262_RS13180.
- Monoglucosyl-1,2 diisoheptadecanoylglycerol + UDPglucose <-> Diglucosyl-1,2 diisoheptadecanoylglycerol + proton + UDP in the cytosol. isoheptadecanoyl-UDP-glucosyltransferase (diglucosyl), encoded by SA21262_RS13180.
- 24 CDPglycerol + Diglucosyl-1,2 diisoheptadecanoylglycerol <-> 24 CMP + 24 proton + Isoheptadecanoyllipoteichoic acid (n=24), linked, unsubstituted in the cytosol. isoheptadecanoyl-lipoteichoic acid synthesis (n=24), linked, unsubstituted (EC 2.7.8.12), no gene assigned.
- Isoheptadecanoyllipoteichoic acid (n=24), linked, unsubstituted + 24 UDPglucose <-> 24 proton + Isoheptadecanoyllipoteichoic acid (n=24), linked, glucose substituted + 24 UDP in the cytosol. Isoheptadecanoyl-lipoteichoic acid synthesis n=24 linked glucose substituted, encoded by SA21262_RS12010 or SA21262_RS13085 or SA21262_RS12015.
- 24 D-alanine + 24 ATP + Isoheptadecanoyllipoteichoic acid (n=24), linked, unsubstituted -> 24 AMP + 24 Water + Isoheptadecanoyllipoteichoic acid (n=24), linked, D-alanine substituted + 24 Diphosphate in the cytosol. Isoheptadecanoyl-lipoteichoic acid synthesis n=24 unlinked D-alanine substituted, encoded by SA21262_RS06440.
- Isoheptadecanoyllipoteichoic acid (n=24), linked, unsubstituted + 24 UDP-N-acetyl-alpha-D-glucosamine(2-) <-> 24 proton + Isoheptadecanoyllipoteichoic acid (n=24), linked, N-acetyl-D-glucosamine + 24 UDP in the cytosol. isoheptadecanoyl-lipoteichoic acid synthesis (n=24), linked, N-acetylglucosamine substituted (EC 2.7.8.-), encoded by SA21262_RS04675.
- 1,2-Diisopentadecanoyl-sn-glycerol + UDPglucose <-> proton + Monoglucosyl-1,2 diisopentadecanoylglycerol + UDP in the cytosol. isopentadecanoyl-UDP-glucosyltransferase (monoglucosyl), encoded by SA21262_RS13180.
- Monoglucosyl-1,2 diisopentadecanoylglycerol + UDPglucose <-> Diglucosyl-1,2 diisopentadecanoylglycerol + proton + UDP in the cytosol. isopentadecanoyl-UDP-glucosyltransferase (diglucosyl), encoded by SA21262_RS13180.
- 1,2-Diisotetradecanoyl-sn-glycerol + UDPglucose <-> proton + Monoglucosyl-1,2 diisotetradecanoylglycerol + UDP in the cytosol. isotetradecanoyl-UDP-glucosyltransferase (monoglucosyl), encoded by SA21262_RS13180.
- Monoglucosyl-1,2 diisotetradecanoylglycerol + UDPglucose <-> Diglucosyl-1,2 diisotetradecanoylglycerol + proton + UDP in the cytosol. isotetradecanoyl-UDP-glucosyltransferase (diglucosyl), encoded by SA21262_RS13180.
- 1,2-Diisohexadecanoyl-sn-glycerol + UDPglucose <-> proton + Monoglucosyl-1,2 diisohexadecanoylglycerol + UDP in the cytosol. isohexadecanoyl-UDP-glucosyltransferase (monoglucosyl), encoded by SA21262_RS13180.
- Monoglucosyl-1,2 diisohexadecanoylglycerol + UDPglucose <-> Diglucosyl-1,2 diisohexadecanoylglycerol + proton + UDP in the cytosol. isohexadecanoyl-UDP-glucosyltransferase (diglucosyl), encoded by SA21262_RS13180.
- 1,2-Diacyl-sn-glycerol (ditetradecanoyl, n-C14:0) + UDPglucose <-> proton + Monoglucosyl-1,2 dimyristoylglycerol + UDP in the cytosol. Myristoyl-UDP-glucosyltransferase monoglucosyl, encoded by SA21262_RS13180.
- Monoglucosyl-1,2 dimyristoylglycerol + UDPglucose <-> Diglucosyl-1,2 dimyristoylglycerol + proton + UDP in the cytosol. Myristoyl-UDP-glucosyltransferase diglucosyl, encoded by SA21262_RS13180.
- D-Glucosamine 1-phosphate <-> D-Glucosamine 6-phosphate in the cytosol. phosphoglucosamine mutase (EC 5.4.2.10), encoded by 904745.3.2454_3.peg or 904745.3.523_3.peg.
- 1,2-Diacyl-sn-glycerol (dihexadecanoyl, n-C16:0) + UDPglucose <-> proton + Monoglucosyl-1,2 dipalmitoylglycerol + UDP in the cytosol. Palmitoyl-UDP-glucosyltransferase monoglucosyl, encoded by SA21262_RS13180.
- Monoglucosyl-1,2 dipalmitoylglycerol + UDPglucose <-> Diglucosyl-1,2 dipalmitoylglycerol + proton + UDP in the cytosol. Palmitoyl-UDP-glucosyltransferase diglucosyl, encoded by SA21262_RS13180.
- Glycerol 3-phosphate + Stearoyl-CoA (n-C18:0CoA) -> 1-octadecanoyl-sn-glycerol 3-phosphate + Coenzyme A in the cytosol. Stearoyl-glycerol-3-phosphate O-acyltransferase, encoded by SA21262_RS14300 and SA21262_RS04915.
- 1,2-Diacyl-sn-glycerol (dioctadecanoyl, n-C18:0) + UDPglucose -> proton + Monoglucosyl-1,2 distearoylglycerol + UDP in the cytosol. Stearoyl-UDP-glucosyltransferase monoglucosyl, encoded by SA21262_RS13180.
- Monoglucosyl-1,2 distearoylglycerol + UDPglucose -> Diglucosyl-1,2 distearoylglycerol + proton + UDP in the cytosol. Stearoyl-UDP-glucosyltransferase diglucosyl, encoded by SA21262_RS13180.
- 24 CDPglycerol + Diglucosyl-1,2 distearoylglycerol <-> 24 CMP + 24 proton + Stearoyllipoteichoic acid (n=24), linked, unsubstituted in the cytosol. stearoyl-lipoteichoic acid synthesis (n=24), linked, unsubstituted (EC 2.7.8.12), no gene assigned.
- Stearoyllipoteichoic acid (n=24), linked, unsubstituted + 24 UDPglucose <-> 24 proton + Stearoyllipoteichoic acid (n=24), linked, glucose substituted + 24 UDP in the cytosol. Stearoyl-lipoteichoic acsd synthesis n=24 linked glucose substituted, encoded by SA21262_RS12010 or SA21262_RS13085 or SA21262_RS12015.
- 24 D-alanine + 24 ATP + Stearoyllipoteichoic acid (n=24), linked, unsubstituted -> 24 AMP + 24 Water + 24 Diphosphate + Stearoyllipoteichoic acid (n=24), linked, D-alanine substituted in the cytosol. Stearoyl-lipoteichoic acid synthesis n=24 unlinked D-alanine substituted, encoded by SA21262_RS06440.
- Stearoyllipoteichoic acid (n=24), linked, unsubstituted + 24 UDP-N-acetyl-alpha-D-glucosamine(2-) <-> 24 proton + Stearoyllipoteichoic acid (n=24), linked, N-acetyl-D-glucosamine + 24 UDP in the cytosol. stearoyl-lipoteichoic acid synthesis (n=24), linked, N-acetylglucosamine substituted (EC 2.7.8.-), encoded by SA21262_RS04675.
- Glycerol 3-phosphate + Tetradecanoyl-CoA (n-C14:0CoA) <-> 1-tetradecanoyl-sn-glycerol 3-phosphate + Coenzyme A in the cytosol. Tetradecanoyl-CoA(myristoyl)-glycerol-3-phosphate O-acyltransferase, encoded by SA21262_RS14300 and SA21262_RS04915.
- 24 CDPglycerol + Diglucosyl-1,2 dianteisoheptadecanoylglycerol <-> Anteisoheptadecanoyllipoteichoic acid (n=24), linked, unsubstituted + 24 CMP + 24 proton in the cytosol. anteisoheptadecanoyl-lipoteichoic acid synthesis (n=24), linked, unsubstituted (EC 2.7.8.12), no gene assigned.
- Anteisoheptadecanoyllipoteichoic acid (n=24), linked, unsubstituted + 24 UDPglucose <-> Anteisoheptadecanoyllipoteichoic acid (n=24), linked, glucose substituted + 24 proton + 24 UDP in the cytosol. Anteisoheptadecanoyl-lipoteichoic acid synthesis n=24 linked glucose substituted, encoded by SA21262_RS12010 or SA21262_RS13085 or SA21262_RS12015.
- Anteisoheptadecanoyllipoteichoic acid (n=24), linked, unsubstituted + 24 D-alanine + 24 ATP -> Anteisoheptadecanoyllipoteichoic acid (n=24), linked, D-alanine substituted + 24 AMP + 24 Water + 24 Diphosphate in the cytosol. Anteisoheptadecanoyl-lipoteichoic acid synthesis n=24 unlinked D-alanine substituted, encoded by SA21262_RS06440.
- Anteisoheptadecanoyllipoteichoic acid (n=24), linked, unsubstituted + 24 UDP-N-acetyl-alpha-D-glucosamine(2-) <-> Anteisoheptadecanoyllipoteichoic acid (n=24), linked, N-acetyl-D-glucosamine + 24 proton + 24 UDP in the cytosol. anteisoheptadecanoyl-lipoteichoic acid synthesis (n=24), linked, N-acetylglucosamine substituted (EC 2.7.8.-), encoded by SA21262_RS04675.
- Myristoyllipoteichoic acid (n=24), linked, unsubstituted + 24 UDPglucose <-> 24 proton + Myristoyllipoteichoic acid (n=24), linked, glucose substituted + 24 UDP in the cytosol. Myristoyl-lipoteichoic acid synthesis n=24 linked glucose substituted, encoded by SA21262_RS12010 or SA21262_RS12015 or SA21262_RS13085.
- Palmitoyllipoteichoic acid (n=24), linked, unsubstituted + 24 UDPglucose <-> 24 proton + Palmitoyllipoteichoic acid (n=24), linked, glucose substituted + 24 UDP in the cytosol. Palmitoyl-lipoteichoic acid synthesis n=24 linked glucose substituted, encoded by SA21262_RS12015 or SA21262_RS13085 or SA21262_RS12010.
- Anteisopentadecanoyllipoteichoic acid (n=24), linked, unsubstituted + 24 UDPglucose <-> Anteisopentadecanoyllipoteichoic acid (n=24), linked, glucose substituted + 24 proton + 24 UDP in the cytosol. Anteisopentadecanoyl-lipoteichoic acid synthesis n=24 linked glucose substituted, encoded by SA21262_RS12015 or SA21262_RS13085 or SA21262_RS12010.
- Isotetradecanoyllipoteichoic acid (n=24), linked, unsubstituted + 24 UDPglucose <-> 24 proton + Isotetradecanoyllipoteichoic acid (n=24), linked, glucose substituted + 24 UDP in the cytosol. Isotetradecanoyl-lipoteichoic acid synthesis n=24 linked glucose substituted, encoded by SA21262_RS12010 or SA21262_RS13085 or SA21262_RS12015.
- Isopentadecanoyllipoteichoic acid (n=24), linked, unsubstituted + 24 UDPglucose <-> 24 proton + Isopentadecanoyllipoteichoic acid (n=24), linked, glucose substituted + 24 UDP in the cytosol. Isopentadecanoyl-lipoteichoic acid synthesis n=24 linked glucose substituted, encoded by SA21262_RS12010 or SA21262_RS12015 or SA21262_RS13085.
- Isohexadecanoyllipoteichoic acid (n=24), linked, unsubstituted + 24 UDPglucose <-> 24 proton + Isohexadecanoyllipoteichoic acid (n=24), linked, glucose substituted + 24 UDP in the cytosol. Isohexadecanoyl-lipoteichoic acid synthesis n=24 linked glucose substituted, encoded by SA21262_RS12010 or SA21262_RS12015 or SA21262_RS13085.
- 24 D-alanine + 24 ATP + Myristoyllipoteichoic acid (n=24), linked, unsubstituted -> 24 AMP + 24 Water + Myristoyllipoteichoic acid (n=24), linked, D-alanine substituted + 24 Diphosphate in the cytosol. Myristoyl-lipoteichoic acid synthesis n=24 unlinked D-alanine substituted, encoded by SA21262_RS06440.
- 24 D-alanine + 24 ATP + Palmitoyllipoteichoic acid (n=24), linked, unsubstituted -> 24 AMP + 24 Water + Palmitoyllipoteichoic acid (n=24), linked, D-alanine substituted + 24 Diphosphate in the cytosol. Palmitoyl-lipoteichoic acid synthesis n=24 unlinked D-alanine substituted, encoded by SA21262_RS06440.
- Anteisopentadecanoyllipoteichoic acid (n=24), linked, unsubstituted + 24 D-alanine + 24 ATP -> Anteisopentadecanoyllipoteichoic acid (n=24), linked, D-alanine substituted + 24 AMP + 24 Water + 24 Diphosphate in the cytosol. Anteisopentadecanoyl-lipoteichoic acid synthesis n=24 unlinked D-alanine substituted, encoded by SA21262_RS06440.
- 24 D-alanine + 24 ATP + Isotetradecanoyllipoteichoic acid (n=24), linked, unsubstituted -> 24 AMP + 24 Water + Isotetradecanoyllipoteichoic acid (n=24), linked, D-alanine substituted + 24 Diphosphate in the cytosol. Isotetradecanoyl-lipoteichoic acid synthesis n=24 unlinked D-alanine substituted, encoded by SA21262_RS06440.
- 24 D-alanine + 24 ATP + Isopentadecanoyllipoteichoic acid (n=24), linked, unsubstituted -> 24 AMP + 24 Water + Isopentadecanoyllipoteichoic acid (n=24), linked, D-alanine substituted + 24 Diphosphate in the cytosol. Isopentadecanoyl-lipoteichoic acid synthesis n=24 unlinked D-alanine substituted, encoded by SA21262_RS06440.
- 24 D-alanine + 24 ATP + Isohexadecanoyllipoteichoic acid (n=24), linked, unsubstituted -> 24 AMP + 24 Water + Isohexadecanoyllipoteichoic acid (n=24), linked, D-alanine substituted + 24 Diphosphate in the cytosol. Isohexadecanoyl-lipoteichoic acid synthesis n=24 unlinked D-alanine substituted, encoded by SA21262_RS06440.
- Myristoyllipoteichoic acid (n=24), linked, unsubstituted + 24 UDP-N-acetyl-alpha-D-glucosamine(2-) <-> 24 proton + Myristoyllipoteichoic acid (n=24), linked, N-acetyl-D-glucosamine + 24 UDP in the cytosol. myristoyl-lipoteichoic acid synthesis (n=24), linked, N-acetylglucosamine substituted (EC 2.7.8.-), encoded by SA21262_RS04675.
- Palmitoyllipoteichoic acid (n=24), linked, unsubstituted + 24 UDP-N-acetyl-alpha-D-glucosamine(2-) <-> 24 proton + Palmitoyllipoteichoic acid (n=24), linked, N-acetyl-D-glucosamine + 24 UDP in the cytosol. palmitoyl-lipoteichoic acid synthesis (n=24), linked, N-acetylglucosamine substituted (EC 2.7.8.-), encoded by SA21262_RS04675.
- Anteisopentadecanoyllipoteichoic acid (n=24), linked, unsubstituted + 24 UDP-N-acetyl-alpha-D-glucosamine(2-) <-> Anteisopentadecanoyllipoteichoic acid (n=24), linked, N-acetyl-D-glucosamine + 24 proton + 24 UDP in the cytosol. anteisopentadecanoyl-lipoteichoic acid synthesis (n=24), linked, N-acetylglucosamine substituted (EC 2.7.8.-), encoded by SA21262_RS04675.
- Isotetradecanoyllipoteichoic acid (n=24), linked, unsubstituted + 24 UDP-N-acetyl-alpha-D-glucosamine(2-) <-> 24 proton + Isotetradecanoyllipoteichoic acid (n=24), linked, N-acetyl-D-glucosamine + 24 UDP in the cytosol. isotetradecanoyl-lipoteichoic acid synthesis (n=24), linked, N-acetylglucosamine substituted (EC 2.7.8.-), encoded by SA21262_RS04675.
- Isopentadecanoyllipoteichoic acid (n=24), linked, unsubstituted + 24 UDP-N-acetyl-alpha-D-glucosamine(2-) <-> 24 proton + Isopentadecanoyllipoteichoic acid (n=24), linked, N-acetyl-D-glucosamine + 24 UDP in the cytosol. isopentadecanoyl-lipoteichoic acid synthesis (n=24), linked, N-acetylglucosamine substituted (EC 2.7.8.-), encoded by SA21262_RS04675.
- Isohexadecanoyllipoteichoic acid (n=24), linked, unsubstituted + 24 UDP-N-acetyl-alpha-D-glucosamine(2-) <-> 24 proton + Isohexadecanoyllipoteichoic acid (n=24), linked, N-acetyl-D-glucosamine + 24 UDP in the cytosol. isohexadecanoyl-lipoteichoic acid synthesis (n=24), linked, N-acetylglucosamine substituted (EC 2.7.8.-), encoded by SA21262_RS04675.
- proton + Nicotinamide adenine dinucleotide phosphate - reduced + UDP-N-acetyl-3-O-(1-carboxyvinyl)-D-glucosamine -> Nicotinamide adenine dinucleotide phosphate + UDP-N-acetylmuramate in the cytosol. UDP-N-acetylenolpyruvoylglucosamine reductase (EC 1.1.1.158), encoded by SA21262_RS04720.
- L-alanine + ATP + UDP-N-acetylmuramate -> ADP + proton + hydrogenphosphate + UDP-N-acetylmuramoyl-L-alanine in the cytosol. UDP-N-acetylmuramoyl-L-alanine synthetase (EC 6.3.2.8), encoded by SA21262_RS11425.
- ATP + D-Glutamate + UDP-N-acetylmuramoyl-L-alanine -> ADP + proton + hydrogenphosphate + UDP-N-acetylmuramoyl-L-alanyl-D-glutamate in the cytosol. UDP-N-acetylmuramoyl-L-alanyl-D-glutamate synthetase (EC 6.3.2.9), encoded by SA21262_RS07455.
- meso-2,6-Diaminoheptanedioate + ATP + UDP-N-acetylmuramoyl-L-alanyl-D-glutamate -> ADP + proton + hydrogenphosphate + UDP-N-acetylmuramoyl-L-alanyl-D-gamma-glutamyl-meso-2,6-diaminopimelate in the cytosol. UDP-N-acetylmuramoyl-L-alanyl-D-glutamyl-meso-2,6-diaminopimelate synthetase (EC 6.3.2.13), no gene assigned.
- D-Alanyl-D-alanine + ATP + UDP-N-acetylmuramoyl-L-alanyl-D-gamma-glutamyl-meso-2,6-diaminopimelate -> ADP + proton + hydrogenphosphate + UDP-N-acetylmuramoyl-L-alanyl-D-glutamyl-meso-2,6-diaminopimeloyl-D-alanyl-D-alanine in the cytosol. UDP-N-acetylmuramoyl-L-alanyl-D-glutamyl-meso-2,6-diaminopimeloyl-D-alanyl-D-alanine synthetase (EC 6.3.2.15), no gene assigned.
- Farnesyl diphosphate + 8 Isopentenyl diphosphate -> 8 Diphosphate + Undecaprenyl diphosphate in the cytosol. Undecaprenyl diphosphate synthase (EC 2.5.1.31), encoded by SA21262_RS05060.
- 2-Octaprenyl-6-methoxy-1,4-benzoquinone + S-Adenosyl-L-methionine -> 2-Octaprenyl-3-methyl-6-methoxy-1,4-benzoquinone + S-Adenosyl-L-homocysteine + proton in the cytosol. URFGTT (EC 2.1.1.-), encoded by 904745.3.1080_13.peg.